Cardiolipin Biosynthesis CL(14:0/16:1(9Z)/20:3(8Z,11Z,14Z)/20:4(8Z,11Z,14Z,17Z)) (SMP0082982, PW084000)

Organism: Caenorhabditis elegans
Category: Metabolic

Reactions:
1. NADH + Dihydroxyacetone phosphate + Hydrogen Ion => NAD + Glycerol 3-phosphate; catalyst: Glycerol-3-phosphate dehydrogenase [NAD(+)], cytoplasmic (gpdh-2)
2. Tetradecanoyl-CoA + Glycerol 3-phosphate => Coenzyme A + LPA(14:0/0:0); catalyst: Probable glycerol-3-phosphate acyltransferase, mitochondrial (acl-6)
3. LPA(14:0/0:0) + Palmitoleyl-CoA => Coenzyme A + PA(14:0/16:1(9Z)); catalyst: Putative 1-acyl-sn-glycerol-3-phosphate acyltransferase acl-1 (acl-1)
4. Transport: PA(14:0/16:1(9Z)) [Mitochondrial Outer Membrane] => PA(14:0/16:1(9Z)) [Mitochondrial Inner Membrane]
5. Cytidine triphosphate + PA(14:0/16:1(9Z)) => CDP-DG(14:0/16:1(9Z)) + Pyrophosphate; catalyst: Phosphatidate cytidylyltransferase (cdgs-1); EC 2.7.7.41
6. CDP-DG(14:0/16:1(9Z)) + Glycerol 3-phosphate => Cytidine monophosphate + PGP(14:0/16:1(9Z)); catalyst: CDP-diacylglycerol--glycerol-3-phosphate 3-phosphatidyltransferase (pgs-1); EC 2.7.8.5
7. Water + PGP(14:0/16:1(9Z)) => PG(14:0/16:1(9Z)) + Phosphate; catalyst: Uncharacterized protein (F13D11.3)
8. CDP-DG(20:3(8Z,11Z,14Z)/20:4(8Z,11Z,14Z,17Z)) + PG(14:0/16:1(9Z)) => Cytidine monophosphate + CL(14:0/16:1(9Z)/20:3(8Z,11Z,14Z)/20:4(8Z,11Z,14Z,17Z)); catalyst: Probable cardiolipin synthase (CMP-forming) (crls-1)

Linked pathways:
Glycolysis via Dihydroxyacetone phosphate

Proteins:
Probable glycerol-3-phosphate dehydrogenase 2 (gpdh-2, P34517); Probable cardiolipin synthase (CMP-forming) (crls-1, O01916); Uncharacterized protein (F13D11.3, Q19388); CDP-diacylglycerol--glycerol-3-phosphate 3-phosphatidyltransferase (pgs-1, Q9BL79); Phosphatidate cytidylyltransferase (cdgs-1, P53439); Putative 1-acyl-sn-glycerol-3-phosphate acyltransferase acl-1 (acl-1, Q93841); Probable glycerol-3-phosphate acyltransferase, mitochondrial (acl-6, Q22949)

Metabolites:
CDP-DG(14:0/16:1(9Z)); CDP-DG(20:3(8Z,11Z,14Z)/20:4(8Z,11Z,14Z,17Z)); CL(14:0/16:1(9Z)/20:3(8Z,11Z,14Z)/20:4(8Z,11Z,14Z,17Z)); Coenzyme A; Cytidine monophosphate; Cytidine triphosphate; Dihydroxyacetone phosphate; Glycerol 3-phosphate; Hydrogen Ion; LPA(14:0/0:0); NAD; NADH; PA(14:0/16:1(9Z)); PG(14:0/16:1(9Z)); PGP(14:0/16:1(9Z)); Palmitoleyl-CoA; Phosphate; Pyrophosphate; Tetradecanoyl-CoA; Water

Description:
Cardiolipin (CL) is an important component of the inner mitochondrial membrane where it constitutes about 20% of the total lipid composition. It is essential for the optimal function of numerous enzymes that are involved in mitochondrial energy metabolism (Wikipedia). Cardiolipin biosynthesis occurs mainly in the mitochondria, but there also exists an alternative synthesis route for CDP-diacylglycerol that takes place in the endoplasmic reticulum. This second route may supplement this pathway. All membrane-localized enzymes are coloured dark green in the image. First, dihydroxyacetone phosphate (or glycerone phosphate) from glycolysis is used by the cytosolic enzyme glycerol-3-phosphate dehydrogenase [NAD(+)] to synthesize sn-glycerol 3-phosphate. Second, the mitochondrial outer membrane enzyme glycerol-3-phosphate acyltransferase esterifies an acyl-group to the sn-1 position of sn-glycerol 3-phosphate to form 1-acyl-sn-glycerol 3-phosphate (lysophosphatidic acid or LPA). Third, the enzyme 1-acyl-sn-glycerol-3-phosphate acyltransferase converts LPA into phosphatidic acid (PA or 1,2-diacyl-sn-glycerol 3-phosphate) by esterifying an acyl-group to the sn-2 position of the glycerol backbone. PA is then transferred to the inner mitochondrial membrane to continue cardiolipin synthesis. Fourth, magnesium-dependent phosphatidate cytidylyltransferase catalyzes the conversion of PA into CDP-diacylglycerol. Fifth, CDP-diacylglycerol--glycerol-3-phosphate 3-phosphatidyltransferase synthesizes phosphatidylglycerophosphate (PGP). Sixth, phosphatidylglycerophosphatase and protein-tyrosine phosphatase dephosphorylates PGP to form phosphatidylglycerol (PG). Last, cardiolipin synthase catalyzes the synthesis of cardiolipin by transferring a phosphatidyl group from a second CDP-diacylglycerol to PG.